One subsystem of EMBL GEMs Bacillus rubiinfantis, a genome-scale metabolic model of Bacillus rubiinfantis: 10 reactions and 9 genes.
The model file names no subsystems; reactions are grouped by the subsystem or pathway that their identifiers have in BiGG, VMH, KEGG or MetaCyc, so a group may be only a fragment of its pathway.

reaction | equation | compartment | EC | gene rule | PMID
2-dehydro-3-deoxy-phosphogluconate aldolase | 2-Dehydro-3-deoxy-D-gluconate 6-phosphate => Glyceraldehyde 3-phosphate + Pyruvate | cytosol | 4.1.2.55 | WP_042354530.1 | -
Transaldolase | Glyceraldehyde 3-phosphate + Sedoheptulose 7-phosphate <=> D-Erythrose 4-phosphate + D-Fructose 6-phosphate | cytosol | 2.2.1.2 | WP_042354390.1 | -
Transketolase | D-Erythrose 4-phosphate + D-Xylulose 5-phosphate <=> D-Fructose 6-phosphate + Glyceraldehyde 3-phosphate | cytosol | 2.2.1.1 | WP_042356174.1 | -
Transketolase | Alpha-D-Ribose 5-phosphate + D-Xylulose 5-phosphate <=> Glyceraldehyde 3-phosphate + Sedoheptulose 7-phosphate | cytosol | 2.2.1.1 | WP_042356174.1 | -
Glucose 6-phosphate dehydrogenase | D-Glucose 6-phosphate + Nicotinamide adenine dinucleotide phosphate <=> 6-phospho-D-glucono-1,5-lactone + H+ + Nicotinamide adenine dinucleotide phosphate - reduced | cytosol | 1.1.1.49 | WP_042355170.1 | -
6-phosphogluconolactonase | 6-phospho-D-glucono-1,5-lactone + H2O => 6-Phospho-D-gluconate + H+ | cytosol | 3.1.1.31 | WP_042353813.1 | -
Phosphogluconate dehydrogenase | 6-Phospho-D-gluconate + Nicotinamide adenine dinucleotide phosphate => CO2 + Nicotinamide adenine dinucleotide phosphate - reduced + D-Ribulose 5-phosphate | cytosol | 1.1.1.44 | WP_042353859.1 | -
Ribulose 5-phosphate 3-epimerase | D-Ribulose 5-phosphate <=> D-Xylulose 5-phosphate | cytosol | 5.1.3.1 | WP_042356287.1 | -
Ribose-5-phosphate isomerase | Alpha-D-Ribose 5-phosphate <=> D-Ribulose 5-phosphate | cytosol | 5.3.1.6 | WP_042354378.1 | -
Glucose 6 phosphate isomerase | D-Glucose 6-phosphate <=> Beta D glucose 6 phosphate | cytosol | 5.3.1.9 | WP_042353852.1 | -

Subsystem: Pentose phosphate pathway